Alanine, aspartate and glutamate metabolism - Leclercia sp. W6
KEGG pathway ley00250
Organism: Leclercia sp. W6 (Prokaryotes > Bacteria > Enterobacteria > Leclercia)
Derived from the reference map by orthology, which does not show that the pathway is active here.
Class: Metabolism > Amino acid metabolism

[GABA (gamma-Aminobutyrate) shunt (module M00027, partly present)]
Step 1: L-Glutamate => 4-Aminobutanoate. Reaction R00261. No gene is listed for this step.
Step 2: 4-Aminobutanoate <=> Succinate semialdehyde. 4-Aminobutanoate + 2-Oxoglutarate <=> Succinate semialdehyde + L-Glutamate (R01648, EC 2.6.1.19). Catalysed by 4-aminobutyrate aminotransferase / (S)-3-amino-2-methylpropionate transaminase / 5-aminovalerate transaminase: DVA43_15170.
Step 3: Succinate semialdehyde => Succinate. Succinate semialdehyde + NAD+ + H2O <=> Succinate + NADH + H+ (R00713, EC 1.2.1.16, 1.2.1.24). Catalysed by succinate-semialdehyde dehydrogenase / glutarate-semialdehyde dehydrogenase: DVA43_14880, DVA43_15165, DVA43_20500; succinate-semialdehyde dehydrogenase: DVA43_06605. Alternatively: Succinate semialdehyde + NADP+ + H2O <=> Succinate + NADPH + H+ (R00714, EC 1.2.1.16, 1.2.1.79). Catalysed by succinate-semialdehyde dehydrogenase / glutarate-semialdehyde dehydrogenase: DVA43_14880, DVA43_15165, DVA43_20500; succinate-semialdehyde dehydrogenase: DVA43_06605.

[Further reactions]
* L-Glutamate <=> Ammonia + 2-Oxoglutarate. L-Glutamate + NADP+ + H2O <=> 2-Oxoglutarate + Ammonia + NADPH + H+ (R00248, EC 1.4.1.13, 1.4.1.4). Catalysed by glutamate dehydrogenase (NADP+): DVA43_08420; glutamate synthase (NADPH) large chain: DVA43_20580; glutamate synthase (NADPH) small chain: DVA43_20575.
* L-Glutamine + 2-Oxoglutarate => L-Glutamate. 2 L-Glutamate + NADP+ <=> L-Glutamine + 2-Oxoglutarate + NADPH + H+ (R00114, EC 1.4.1.13). Catalysed by glutamate synthase (NADPH) large chain: DVA43_20580; glutamate synthase (NADPH) small chain: DVA43_20575.
* L-Glutamate => L-Glutamine. ATP + L-Glutamate + Ammonia <=> ADP + Orthophosphate + L-Glutamine (R00253, EC 6.3.1.2). Catalysed by glutamine synthetase: DVA43_18215.
* L-Glutamine => Ammonia + L-Glutamate. L-Glutamine + H2O <=> L-Glutamate + Ammonia (R00256, EC 3.5.1.2, 6.3.5.5). Catalysed by glutaminase: DVA43_06595; carbamoyl-phosphate synthase large subunit: DVA43_14275; carbamoyl-phosphate synthase small subunit: DVA43_14280.
* L-Glutamine => Carbamoyl phosphate. 2 ATP + L-Glutamine + HCO3- + H2O <=> 2 ADP + Orthophosphate + L-Glutamate + Carbamoyl phosphate (R00575, EC 6.3.5.5). Catalysed by carbamoyl-phosphate synthase large subunit: DVA43_14275; carbamoyl-phosphate synthase small subunit: DVA43_14280.
* 2-Oxoglutaramate => 2-Oxoglutarate. 2-Oxoglutaramate + H2O <=> 2-Oxoglutarate + Ammonia (R00269, EC 3.5.1.3). Catalysed by omega-amidase: DVA43_13395.
* L-Glutamine => D-Glucosamine 6-phosphate. L-Glutamine + D-Fructose 6-phosphate <=> L-Glutamate + D-Glucosamine 6-phosphate (R00768, EC 2.6.1.16). Catalysed by glutamine---fructose-6-phosphate transaminase (isomerizing): glmS (DVA43_17980).
* L-Glutamine => 5-Phosphoribosylamine. 5-Phosphoribosylamine + Diphosphate + L-Glutamate <=> L-Glutamine + 5-Phospho-alpha-D-ribose 1-diphosphate + H2O (R01072, EC 2.4.2.14). Catalysed by amidophosphoribosyltransferase: DVA43_01580.
* (S)-1-Pyrroline-5-carboxylate <=> L-Glutamate. (S)-1-Pyrroline-5-carboxylate + NAD+ + 2 H2O <=> L-Glutamate + NADH + H+ (R00707, EC 1.2.1.88). Catalysed by RHH-type transcriptional regulator, proline utilization regulon repressor / proline dehydrogenase / delta 1-pyrroline-5-carboxylate dehydrogenase: DVA43_09485.
* (S)-1-Pyrroline-5-carboxylate <=> L-Glutamate. (S)-1-Pyrroline-5-carboxylate + NADP+ + 2 H2O <=> L-Glutamate + NADPH + H+ (R00708, EC 1.2.1.88). Catalysed by RHH-type transcriptional regulator, proline utilization regulon repressor / proline dehydrogenase / delta 1-pyrroline-5-carboxylate dehydrogenase: DVA43_09485.
* L-Alanine <=> Pyruvate. L-Alanine + 2-Oxoglutarate <=> Pyruvate + L-Glutamate (R00258, EC 2.6.1.2). Catalysed by alanine-synthesizing transaminase: DVA43_01685.
* 2-Oxosuccinamate => Oxaloacetate. 2-Oxosuccinamate + H2O <=> Oxaloacetate + Ammonia (R00348, EC 3.5.1.3). Catalysed by omega-amidase: DVA43_13395.
* L-Aspartate <=> Oxaloacetate. L-Aspartate + 2-Oxoglutarate <=> Oxaloacetate + L-Glutamate (R00355, EC 2.6.1.1). Catalysed by aspartate aminotransferase: DVA43_10000.
* L-Aspartate => Oxaloacetate. L-Aspartate + H2O + Oxygen <=> Oxaloacetate + Ammonia + Hydrogen peroxide (R00357, EC 1.4.3.16). Catalysed by L-aspartate oxidase: DVA43_00275.
* L-Aspartate => L-Asparagine. ATP + L-Aspartate + Ammonia <=> AMP + Diphosphate + L-Asparagine (R00483, EC 6.3.1.1). Catalysed by aspartate--ammonia ligase: DVA43_18060.
* L-Asparagine => L-Aspartate. L-Asparagine + H2O <=> L-Aspartate + Ammonia (R00485, EC 3.5.1.1). Catalysed by L-asparaginase: DVA43_08445; L-asparaginase / beta-aspartyl-peptidase: DVA43_10765.
* L-Aspartate => Fumarate. L-Aspartate <=> Fumarate + Ammonia (R00490, EC 4.3.1.1). Catalysed by aspartate ammonia-lyase: aspA (DVA43_15870).
* L-Aspartate <=> L-Asparagine. ATP + L-Aspartate + L-Glutamine + H2O <=> AMP + Diphosphate + L-Asparagine + L-Glutamate (R00578, EC 6.3.5.4). Catalysed by asparagine synthase (glutamine-hydrolysing): DVA43_11500.
* L-Aspartate => N6-(1,2-Dicarboxyethyl)-AMP. GTP + IMP + L-Aspartate <=> GDP + Orthophosphate + N6-(1,2-Dicarboxyethyl)-AMP (R01135, EC 6.3.4.4). Catalysed by adenylosuccinate synthase: DVA43_15675.
* N6-(1,2-Dicarboxyethyl)-AMP => Fumarate. N6-(1,2-Dicarboxyethyl)-AMP <=> Fumarate + AMP (R01083, EC 4.3.2.2). Catalysed by adenylosuccinate lyase: DVA43_08885.
* L-Aspartate => N-Carbamoyl-L-aspartate. Carbamoyl phosphate + L-Aspartate <=> Orthophosphate + N-Carbamoyl-L-aspartate (R01397, EC 2.1.3.2). Catalysed by aspartate carbamoyltransferase catalytic subunit: pyrB (DVA43_15300); aspartate carbamoyltransferase regulatory subunit: DVA43_15305.
* L-Aspartate => N-(L-Arginino)succinate. ATP + L-Citrulline + L-Aspartate <=> AMP + Diphosphate + N-(L-Arginino)succinate (R01954, EC 6.3.4.5). Catalysed by argininosuccinate synthase: DVA43_20835.
* N-(L-Arginino)succinate => Fumarate. N-(L-Arginino)succinate <=> Fumarate + L-Arginine (R01086, EC 4.3.2.1). Catalysed by argininosuccinate lyase: DVA43_18620.
